ROS detoxification in Staphylococcus aureus M0235
Subsystem of AGORA2 Staphylococcus aureus M0235, a genome-scale metabolic model of Staphylococcus aureus M0235, version 2.01. It holds 3 reactions and 8 genes.

- 2 proton + 2 superoxide => Hydrogen peroxide + O2 in the cytosol. Superoxide Dismutase (EC 1.15.1.1), encoded by (UGI_RS07305 or UGI_RS14110) or (UGI_RS07305 or UGI_RS14110).
- Hydrogen peroxide + Reduced thioredoxin => 2 Water + Oxidized thioredoxin in the cytosol. hydrogen peroxide reductase (thioredoxin) (EC 1.11.1.7), encoded by UGI_RS16125 or UGI_RS05830 or UGI_RS10585 or UGI_RS10555 or UGI_RS12100.
- 2 Hydrogen peroxide => 2 Water + O2 in the cytosol. Hydrogen-Peroxide:Hydrogen-Peroxide Oxidoreductase Ec:1.11.1.6, encoded by UGI_RS13055.